output_orthofinder_from_UTI89 (PaulineGHG/aucomana): gondoate biosynthesis (anaerobic)
Organism: an organism or community that the file does not name
4 reactions and 6 genes.

1. bifunctional beta-ketoacyl-ACP synthase I/malonyl-ACP decarboxylase (RXN-16629)
   an oleoyl-[acp] + a malonyl-[acp] + H+ → an (11Z)-3-oxo-icos-11-enoyl-[acp] + a soluble [acyl-carrier protein] + CO2  (cytosol)
   Genes: (ECIAI1_1130) or (ECIAI1_2400) or (ECIAI1_1126)

2. 3-oxoacyl-[acyl-carrier-protein] reductase (RXN-16630)
   an (11Z)-3-oxo-icos-11-enoyl-[acp] + NADPH + H+ → a (3R,11Z)-3-hydroxy-icos-11-enoyl-[acp] + NADP+  (cytosol)
   Genes: ECIAI1_1128

3. 3-hydroxydecanoyl-[acyl-carrier-protein] dehydratase (RXN-16631)
   a (3R,11Z)-3-hydroxy-icos-11-enoyl-[acp] → a (2E,11Z)-icosa-2,11-dienoyl-[acp] + H2O  (cytosol)
   Genes: ECIAI1_0995

4. enoyl-[acyl-carrier-protein] reductase (NADH) (RXN-16632)
   a (2E,11Z)-icosa-2,11-dienoyl-[acp] + NADH + H+ → a gondoyl-[acp] + NAD+  (cytosol)
   Genes: ECIAI1_1313

Genes: ECIAI1_1130, ECIAI1_2400, ECIAI1_1126, ECIAI1_1128, ECIAI1_0995, ECIAI1_1313